Inositol phosphate metabolism in Enterococcus faecalis Merz204
Subsystem of AGORA2 Enterococcus faecalis Merz204, a genome-scale metabolic model of Enterococcus faecalis Merz204, version 2.01. It holds 9 reactions and 6 genes.

1. Myo-Inositol 1-Phosphatase (MI1PP), EC 3.1.3.25
   H2O + 1D-myo-inositol 1-phosphate(2-) → myo-inositol + phosphate  (cytosol)
   Genes: WU7_RS13910

2. inositol 2 dehydrogenase (INS2D), EC 1.1.1.18
   myo-inositol + NAD+ → 2-Inosose + H+ + NADH  (cytosol)
   Genes: WU7_RS13360

3. 2-Inosose dehydratase (2INSD), EC 4.2.1.44
   2-Inosose → D-2,3-Diketo 4-deoxy-epi-inositol + H2O  (cytosol)
   Genes: WU7_RS13355

4. D-2,3-Diketo 4-deoxy-epi-inositol dehydratase (DKDID), EC 3.7.1
   D-2,3-Diketo 4-deoxy-epi-inositol + H2O → 2-deoxy-5-keto-D-gluconic acid + H+  (cytosol)
   Genes: WU7_RS13380

5. 5-deoxy-glucuronate isomerase (EC 5.3.1.-) (5DGCLURI), EC 5.3.1.30
   5-Deoxy glucuronic acid ⇌ 2-deoxy-5-keto-D-gluconic acid  (cytosol)
   Genes: WU7_RS13375

6. 2-Deoxy-5-Keto-D-gluconate kinase (D5KGK), EC 2.7.1.92
   ATP + 2-deoxy-5-keto-D-gluconic acid → ADP + 6-phosphonato-5-dehydro-2-deoxy-D-gluconate(3-) + H+  (cytosol)
   Genes: WU7_RS13375 and WU7_RS13385

7. D-2,3-Dikety 4-deoxy-epi-inisitol dehydratase (DKDID2), EC 3.7.1.22
   D-2,3-Diketo 4-deoxy-epi-inositol + H2O → 5-Deoxy glucuronic acid + H+  (cytosol)
   Genes: WU7_RS13380

8. Myo-Inositol 3-Phosphatase (MI3PP), EC 3.1.3.25
   H2O + 1D-myo-inositol 3-phosphate(2-) → myo-inositol + phosphate  (cytosol)
   Genes: WU7_RS13910

9. Myo-Inositol 4-Phosphatase (MI4PP), EC 3.1.3.25
   H2O + 1D-myo-inositol 4-phosphate(2-) → myo-inositol + phosphate  (cytosol)
   Genes: WU7_RS13910